One subsystem of Pseudomonas_aeruginosa_BLD18_SEED_model (liaochen1988/Source_code_for_Pseudomonas_Metabolomics_Paper), a genome-scale metabolic model of Pseudomonas aeruginosa: 3 reactions and 4 genes.
The model file names no subsystems; reactions are grouped by the subsystem or pathway that their identifiers have in BiGG, VMH, KEGG or MetaCyc, so a group may be only a fragment of its pathway.

reaction | equation | compartment | EC | gene rule | PMID
CTP:ethanolamine-phosphate cytidylyltransferase | CTP + Ciliatine <-> PPi + H+ + CMPciliatine | cytosol_0 | 2.7.7.14 | fig|287.6643.peg.5838 or fig|287.6643.peg.1032 | -
(2-Aminoethyl)phosphonate:pyruvate aminotransferase | Pyruvate + Ciliatine <-> L-Alanine + Phosphonoacetaldehyde | cytosol_0 | 2.6.1.37 | fig|287.6643.peg.4444 | -
2-Phosphonoacetaldehyde phosphonohydrolase | H2O + Phosphonoacetaldehyde -> Phosphate + H+ + Acetaldehyde | cytosol_0 | 3.11.1.1 | fig|287.6643.peg.4443 | -

Genes: fig|287.6643.peg.5838, fig|287.6643.peg.1032, fig|287.6643.peg.4443, fig|287.6643.peg.4444

Subsystem: Phosphonate and phosphinate metabolism